model (Naufal-Alif28/KPN_GENRE): Transport, Outer Membrane Porin
Organism: Klebsiella pneumoniae subsp. pneumoniae MGH 78578
25 reactions and 6 genes.
The model file names no subsystems; reactions are grouped by the subsystem or pathway that their identifiers have in BiGG, VMH, KEGG or MetaCyc, so a group may be only a fragment of its pathway.

1. L-arginine transport via diffusion (extracellular to periplasm) (ARGtex)
   L-Arginine [extracellular space] → L-Arginine [periplasm]
   Genes: phoE or ompC or KPN_02430 or ompF or ompN

2. L-aspartate transport via diffusion (extracellular to periplasm) (ASPtex)
   L-Aspartate [extracellular space] → L-Aspartate [periplasm]
   Genes: phoE or ompC or KPN_02430 or ompF or ompN

3. CO2 transport via diffusion (extracellular to periplasm) (CO2tex)
   CO2 [periplasm] → CO2 [extracellular space]
   Genes: phoE or ompC or KPN_02430 or ompF or ompN

4. L-cysteine transport via diffusion (extracellular to periplasm) (CYStex)
   L-Cysteine [extracellular space] → L-Cysteine [periplasm]
   Genes: phoE or ompC or KPN_02430 or ompF or ompN

5. D-Alanine transport via diffusion (extracellular to periplasm) (DALAtex)
   D-Alanine [periplasm] → D-Alanine [extracellular space]
   Genes: phoE or ompC or KPN_02430 or ompF or ompN

6. Glucose transport via diffusion (extracellular to periplasm) (GLCtex_copy1)
   D-Glucose [extracellular space] → D-Glucose [periplasm]
   Genes: phoE or ompC or KPN_02430 or ompF or ompN

7. Glycine transport via diffusion (extracellular to periplasm) (GLYtex)
   Glycine [extracellular space] → Glycine [periplasm]
   Genes: phoE or ompC or KPN_02430 or ompF or ompN

8. L-glutamate transport via diffusion (extracellular to periplasm) (GLUtex)
   L-Glutamate [extracellular space] ⇌ L-Glutamate [periplasm]
   Genes: phoE or ompC or KPN_02430 or ompF or ompN

9. H2O transport via diffusion (extracellular to periplasm) (H2Otex)
   H2O [periplasm] → H2O [extracellular space]
   Genes: phoE or ompA or ompC or KPN_02430 or ompF or ompN

10. Proton transport via diffusion (extracellular to periplasm) (Htex)
   H+ [extracellular space] ⇌ H+ [periplasm]
   Genes: phoE or ompC or KPN_02430 or ompF or ompN

11. L-isoleucine transport via diffusion (extracellular to periplasm) (ILEtex)
   L-Isoleucine [extracellular space] → L-Isoleucine [periplasm]
   Genes: phoE or ompC or KPN_02430 or ompF or ompN

12. L-histidine transport via diffusion (extracellular to periplasm) (HIStex)
   L-Histidine [extracellular space] → L-Histidine [periplasm]
   Genes: phoE or ompC or KPN_02430 or ompF or ompN

13. L-lysine transport via diffusion (extracellular to periplasm) (LYStex)
   L-Lysine [extracellular space] → L-Lysine [periplasm]
   Genes: phoE or ompC or KPN_02430 or ompF or ompN

14. L-methionine transport via diffusion (extracellular to periplasm) (METtex)
   L-Methionine [extracellular space] → L-Methionine [periplasm]
   Genes: phoE or ompC or KPN_02430 or ompF or ompN

15. Sodium transport via diffusion (extracellular to periplasm) (NAtex)
   Sodium [extracellular space] → Sodium [periplasm]
   Genes: phoE or ompC or KPN_02430 or ompF or ompN

16. Oxygen transport via diffusion (extracellular to periplasm) (O2tex)
   O2 [extracellular space] → O2 [periplasm]
   Genes: phoE or ompC or KPN_02430 or ompF or ompN

17. L-phenylalanine transport via diffusion (extracellular to periplasm) (PHEtex)
   L-Phenylalanine [extracellular space] → L-Phenylalanine [periplasm]
   Genes: phoE or ompC or KPN_02430 or ompF or ompN

18. Phosphate transport via diffusion (extracellular to periplasm) (PItex)
   Phosphate [extracellular space] → Phosphate [periplasm]
   Genes: phoE or ompC or KPN_02430 or ompF or ompN

19. L-serine transport via diffusion (extracellular to periplasm) (SERtex)
   L-Serine [extracellular space] → L-Serine [periplasm]
   Genes: phoE or ompC or KPN_02430 or ompF or ompN

20. Thymidine transport via diffusion (extracellular to periplasm) (THMDtex)
   Thymidine C10H14N2O5 [extracellular space] → Thymidine C10H14N2O5 [periplasm]
   Genes: phoE or ompC or KPN_02430 or ompF or ompN

21. L-tryptophan transport via diffusion (extracellular to periplasm) (TRPtex)
   L-Tryptophan [extracellular space] → L-Tryptophan [periplasm]
   Genes: phoE or ompC or KPN_02430 or ompF or ompN

22. L-tyrosine transport via diffusion (extracellular to periplasm) (TYRtex)
   L-Tyrosine [extracellular space] → L-Tyrosine [periplasm]
   Genes: phoE or ompC or KPN_02430 or ompF or ompN

23. Uracil transport via diffusion (extracellular to periplasm) (URAtex)
   Uracil [periplasm] → Uracil [extracellular space]
   Genes: phoE or ompC or KPN_02430 or ompF or ompN

24. L-valine transport via diffusion (extracellular to periplasm) (VALtex)
   L-Valine [periplasm] → L-Valine [extracellular space]
   Genes: phoE or ompC or KPN_02430 or ompF or ompN

25. L-proline transport via diffusion (extracellular to periplasm) (PROtex)
   L-Proline [extracellular space] → L-Proline [periplasm]
   Genes: phoE or ompC or KPN_02430 or ompF or ompN